# Cardiolipin Biosynthesis CL(i-14:0/15:0/20:0/i-22:0) (SMP0680999)

Organism: Rattus norvegicus
Category: Metabolite Pathway / Metabolic
Propagated by homology from SMP0233068

## Description
Cardiolipin (CL) is an important component of the inner mitochondrial membrane where it constitutes about 20% of the total lipid composition. It is essential for the optimal function of numerous enzymes that are involved in mitochondrial energy metabolism (Wikipedia). Cardiolipin biosynthesis occurs mainly in the mitochondria, but there also exists an alternative synthesis route for CDP-diacylglycerol that takes place in the endoplasmic reticulum. This second route may supplement this pathway. All membrane-localized enzymes are coloured dark green in the image. First, dihydroxyacetone phosphate (or glycerone phosphate) from glycolysis is used by the cytosolic enzyme glycerol-3-phosphate dehydrogenase [NAD(+)] to synthesize sn-glycerol 3-phosphate. Second, the mitochondrial outer membrane enzyme glycerol-3-phosphate acyltransferase esterifies an acyl-group to the sn-1 position of sn-glycerol 3-phosphate to form 1-acyl-sn-glycerol 3-phosphate (lysophosphatidic acid or LPA). Third, the enzyme 1-acyl-sn-glycerol-3-phosphate acyltransferase converts LPA into phosphatidic acid (PA or 1,2-diacyl-sn-glycerol 3-phosphate) by esterifying an acyl-group to the sn-2 position of the glycerol backbone. PA is then transferred to the inner mitochondrial membrane to continue cardiolipin synthesis. Fourth, magnesium-dependent phosphatidate cytidylyltransferase catalyzes the conversion of PA into CDP-diacylglycerol. Fifth, CDP-diacylglycerol--glycerol-3-phosphate 3-phosphatidyltransferase synthesizes phosphatidylglycerophosphate (PGP). Sixth, phosphatidylglycerophosphatase and protein-tyrosine phosphatase dephosphorylates PGP to form phosphatidylglycerol (PG). Last, cardiolipin synthase catalyzes the synthesis of cardiolipin by transferring a phosphatidyl group from a second CDP-diacylglycerol to PG. It requires a divalent metal cation cofactor.

## References
PMID 15057822, PMID 22673903, PMID 15489334, PMID 15632090